One subsystem of Lactobacillus nodensis DSM 19682 = JCM 14932 = NBRC 107160 (Tjmoutinho/Lactobacillus), a genome-scale metabolic model of Companilactobacillus nodensis DSM 19682 = JCM 14932 = NBRC 107160: 8 reactions and 10 genes.
The model file names no subsystems; reactions are grouped by the subsystem or pathway that their identifiers have in BiGG, VMH, KEGG or MetaCyc, so a group may be only a fragment of its pathway.

- H2O + 5-Methylthioadenosine <=> Adenine + 5-Methylthio-D-ribose in the cytosol. Methylthioadenosine methylthioribohydrolase (EC 3.2.2.16, 3.2.2.9), encoded by 1423775_._4_._peg_._2157 and 1423775_._4_._peg_._2157.
- H2O + S-Adenosyl-homocysteine <=> Adenine + S-Ribosylhomocysteine in the cytosol. S-Adenosyl-L-homocysteine homocysteinylribohydrolase (EC 3.2.2.9), encoded by 1423775_._4_._peg_._2157 and 1423775_._4_._peg_._2157.
- H2O + ATP + L-Methionine => Phosphate + PPi + S-Adenosyl-L-methionine + H+ in the cytosol. ATP:L-methionine S-adenosyltransferase (EC 2.5.1.6), encoded by 1423775_._4_._peg_._678.
- NAD + 3-Mercaptolactate <=> NADH + H+ + Mercaptopyruvate in the cytosol. 3-Mercaptolactate:NAD+ oxidoreductase (EC 1.1.1.27), encoded by 1423775_._4_._peg_._1627 or 1423775_._4_._peg_._1851 or 1423775_._4_._peg_._359.
- H2O + S-Adenosyl-homocysteine <=> Homocysteine + Adenosine in the cytosol. S-Adenosyl-L-homocysteine hydrolase (EC 3.3.1.1), encoded by 1423775_._4_._peg_._1293.
- Succinyl-CoA + L-Homoserine => CoA + O-Succinyl-L-homoserine in the cytosol. Succinyl-CoA:L-homoserine O-succinyltransferase (EC 2.3.1.46), encoded by 1423775_._4_._peg_._1647.
- H2S + O-Acetyl-L-serine => Acetate + L-Cysteine in the cytosol. O3-acetyl-L-serine:hydrogen-sulfide 2-amino-2-carboxyethyltransferase (EC 2.5.1.47, 2.5.1.65), encoded by 1423775_._4_._peg_._1646.
- H2O + L-Cysteine => NH3 + Pyruvate + H+ + H2S in the cytosol. L-Cysteine hydrogen-sulfide-lyase (deaminating; pyruvate-forming) (EC 4.1.99.1, 4.4.1.1, 4.4.1.28), encoded by 1423775_._4_._peg_._1108 or 1423775_._4_._peg_._1126.

Subsystem: Cysteine and methionine metabolism